One subsystem of 480.345 (emmamglass/PATHGENN), a genome-scale metabolic model of Moraxella catarrhalis: 4 reactions and 1 gene.
The model file names no subsystems; reactions are grouped by the subsystem or pathway that their identifiers have in BiGG, VMH, KEGG or MetaCyc, so a group may be only a fragment of its pathway.
Identifiers like mct:MCR_1660 are KEGG genes, often of other species, which seem to stand in for this genome's matching genes.

1. (S,S)-Butane-2,3-diol:NAD+ oxidoreductase, EC 1.1.1.76
   (S,S)-2,3-Butanediol + NAD <=> NADH + H+ + ACTN  (cytosol)
   Genes: mct:MCR_1660

2. Acetoin:NAD+ oxidoreductase, EC 1.1.1.-, 1.1.1.304, 1.1.1.5
   ACTN + NAD <=> DTYL + NADH + H+  (cytosol)
   Genes: mct:MCR_1660

3. (R)-Acetoin:NAD+ oxidoreductase, EC 1.1.1.303
   (-)-acetoin + NAD <=> NADH + H+ + DTYL  (cytosol)
   Genes: mct:MCR_1660

4. (R,R)-Butane-2,3-diol:NAD+ oxidoreductase, EC 1.1.1.4
   BDOH + NAD <=> NADH + H+ + ACTN  (cytosol)
   Genes: mct:MCR_1660

Subsystem: Butanoate metabolism